Path2Models BMID000000142186: Benzoxazinoid biosynthesis
Organism: Geobacillus sp. GHH01
1 reaction and 1 gene.
The model assigns no subsystems; reactions are grouped by the KEGG pathway of their KEGG reaction, so a group may be only a fragment of its pathway. Arrows are two-way because the pipeline did not curate directions.

- indole + D-glyceraldehyde 3-phosphate <=> (1S,2R)-1-C-(indol-3-yl)glycerol 3-phosphate(2-) in the intracellular. (1S,2R)-1-C-(indol-3-yl)glycerol 3-phosphate D-glyceraldehyde-3-phosphate-lyase (EC 4.1.2.8, 4.2.1.20), encoded by GHH_c22880. KEGG R02340.